A KEGG organism pathway
Organism: Enterococcus faecium ATCC 8459 = NRRL B-2354 (Prokaryotes > Bacteria > Bacilli > Enterococcus)
Projected from a reference pathway through KEGG orthologs, so not all of it need apply to this organism.

## Genes
* M7W_1165: 5-formyltetrahydrofolate cyclo-ligase [K01934; EC 6.3.3.2]
* M7W_1160: Dihydrofolate reductase [K00287; EC 1.5.1.3]
* M7W_1629: Dihydrofolate reductase [K00287; EC 1.5.1.3]
* M7W_2313: Serine hydroxymethyltransferase [K00600; EC 2.1.2.1]
* M7W_1628: Thymidylate synthase [K00560; EC 2.1.1.45]

The pathway described above: Folate transport and metabolism - Enterococcus faecium ATCC 8459 = NRRL B-2354
KEGG pathway efm04981
Class: Organismal Systems > Digestive system
